Path2Models BMID000000141792: alpha-Linolenic acid metabolism
Organism: Rhodococcus equi (strain 103S)
13 reactions and 42 genes.
The model assigns no subsystems; reactions are grouped by the KEGG pathway of their KEGG reaction, so a group may be only a fragment of its pathway. Arrows are two-way because the pipeline did not curate directions.

reaction | equation | compartment | EC | gene rule | PMID
MNXR60557_i: R07896 | FADH2 + OPC4-trans-2-enoyl-CoA <-> OPC4-CoA + FAD | intracellular | 1.3.3.6 | REQ_37470 | -
MNXR17654_i: R07895 | CoA + OPC6-3-ketoacyl-CoA <-> acetyl-CoA(4-) + OPC4-CoA | intracellular | 2.3.1.16 | REQ_14930 or MetaCyc_GHKP_365_MONOMER or MetaCyc_GHKP_678_MONOMER or MetaCyc_GHKP_695_MONOMER or MetaCyc_GHKP_704_MONOMER or MetaCyc_GHKP_1434_MONOMER or MetaCyc_GHKP_1978_MONOMER or MetaCyc_GHKP_2058_MONOMER or MetaCyc_GHKP_2441_MONOMER or MetaCyc_GHKP_3249_MONOMER or MetaCyc_GHKP_4126_MONOMER | -
MNXR17658_i: R07899 | CoA + OPC4-3-ketoacyl-CoA <-> acetyl-CoA(4-) + jasmonoyl-CoA | intracellular | 2.3.1.16 | REQ_14930 or MetaCyc_GHKP_365_MONOMER or MetaCyc_GHKP_678_MONOMER or MetaCyc_GHKP_695_MONOMER or MetaCyc_GHKP_704_MONOMER or MetaCyc_GHKP_1434_MONOMER or MetaCyc_GHKP_1978_MONOMER or MetaCyc_GHKP_2058_MONOMER or MetaCyc_GHKP_2441_MONOMER or MetaCyc_GHKP_3249_MONOMER or MetaCyc_GHKP_4126_MONOMER | -
MNXR60559_i: R07902 | H2O + jasmonoyl-CoA <-> H(+) + CoA + (+)-7-iso-jasmonate | intracellular | 3.1.2.20, 3.2.1.- | MetaCyc_GHKP_2013_MONOMER or MetaCyc_GHKP_2445_MONOMER | -
MNXR17650_i: R07891 | CoA + OPC8-3-ketoacyl-CoA <-> acetyl-CoA(4-) + OPC6-CoA | intracellular | 2.3.1.16 | REQ_14930 or MetaCyc_GHKP_365_MONOMER or MetaCyc_GHKP_678_MONOMER or MetaCyc_GHKP_695_MONOMER or MetaCyc_GHKP_704_MONOMER or MetaCyc_GHKP_1434_MONOMER or MetaCyc_GHKP_1978_MONOMER or MetaCyc_GHKP_2058_MONOMER or MetaCyc_GHKP_2441_MONOMER or MetaCyc_GHKP_3249_MONOMER or MetaCyc_GHKP_4126_MONOMER | -
MNXR60556_i: R07892 | FADH2 + OPC6-trans-2-enoyl-CoA <-> OPC6-CoA + FAD | intracellular | 1.3.3.6 | REQ_37470 | -
MNXR60555_i: R07888 | FADH2 + OPC8-trans-2-enoyl-CoA <-> OPC8-CoA + FAD | intracellular | 1.3.3.6 | REQ_37470 | -
MNXR17649_i: R07890 | H(+) + NADH(2-) + OPC8-3-ketoacyl-CoA <-> OPC8-3-hydroxyacyl-CoA + NAD(+) | intracellular | 1.1.1.211, 1.1.1.35 | MetaCyc_GHKP_366_MONOMER or MetaCyc_GHKP_1369_MONOMER or MetaCyc_GHKP_3711_MONOMER or MetaCyc_GHKP_4132_MONOMER | -
MNXR17648_i: R07889 | H2O + OPC8-trans-2-enoyl-CoA <-> OPC8-3-hydroxyacyl-CoA | intracellular | 4.2.1.17, 4.2.1.74 | MetaCyc_GHKP_63_MONOMER or MetaCyc_GHKP_391_MONOMER or MetaCyc_GHKP_546_MONOMER or MetaCyc_GHKP_673_MONOMER or MetaCyc_GHKP_690_MONOMER or MetaCyc_GHKP_706_MONOMER or MetaCyc_GHKP_990_MONOMER or MetaCyc_GHKP_1006_MONOMER or MetaCyc_GHKP_1087_MONOMER or MetaCyc_GHKP_1182_MONOMER or MetaCyc_GHKP_1374_MONOMER or MetaCyc_GHKP_1425_MONOMER or MetaCyc_GHKP_1427_MONOMER or MetaCyc_GHKP_1494_MONOMER or MetaCyc_GHKP_1553_MONOMER or MetaCyc_GHKP_1652_MONOMER or MetaCyc_GHKP_3013_MONOMER or MetaCyc_GHKP_3074_MONOMER or MetaCyc_GHKP_3306_MONOMER or MetaCyc_GHKP_3534_MONOMER or MetaCyc_GHKP_4184_MONOMER or MetaCyc_GHKP_4279_MONOMER or MetaCyc_GHKP_4368_MONOMER or MetaCyc_GHKP_4443_MONOMER | -
MNXR17653_i: R07894 | H(+) + NADH(2-) + OPC6-3-ketoacyl-CoA <-> OPC6-3-hydroxyacyl-CoA + NAD(+) | intracellular | 1.1.1.211, 1.1.1.35 | MetaCyc_GHKP_366_MONOMER or MetaCyc_GHKP_1369_MONOMER or MetaCyc_GHKP_3711_MONOMER or MetaCyc_GHKP_4132_MONOMER | -
MNXR17652_i: R07893 | H2O + OPC6-trans-2-enoyl-CoA <-> OPC6-3-hydroxyacyl-CoA | intracellular | 4.2.1.17, 4.2.1.74 | MetaCyc_GHKP_63_MONOMER or MetaCyc_GHKP_391_MONOMER or MetaCyc_GHKP_546_MONOMER or MetaCyc_GHKP_673_MONOMER or MetaCyc_GHKP_690_MONOMER or MetaCyc_GHKP_706_MONOMER or MetaCyc_GHKP_990_MONOMER or MetaCyc_GHKP_1006_MONOMER or MetaCyc_GHKP_1087_MONOMER or MetaCyc_GHKP_1182_MONOMER or MetaCyc_GHKP_1374_MONOMER or MetaCyc_GHKP_1425_MONOMER or MetaCyc_GHKP_1427_MONOMER or MetaCyc_GHKP_1494_MONOMER or MetaCyc_GHKP_1553_MONOMER or MetaCyc_GHKP_1652_MONOMER or MetaCyc_GHKP_3013_MONOMER or MetaCyc_GHKP_3074_MONOMER or MetaCyc_GHKP_3306_MONOMER or MetaCyc_GHKP_3534_MONOMER or MetaCyc_GHKP_4184_MONOMER or MetaCyc_GHKP_4279_MONOMER or MetaCyc_GHKP_4368_MONOMER or MetaCyc_GHKP_4443_MONOMER | -
MNXR17657_i: R07898 | H(+) + NADH(2-) + OPC4-3-ketoacyl-CoA <-> OPC4-3-hydroxyacyl-CoA + NAD(+) | intracellular | 1.1.1.211, 1.1.1.35 | MetaCyc_GHKP_366_MONOMER or MetaCyc_GHKP_1369_MONOMER or MetaCyc_GHKP_3711_MONOMER or MetaCyc_GHKP_4132_MONOMER | -
MNXR17656_i: R07897 | H2O + OPC4-trans-2-enoyl-CoA <-> OPC4-3-hydroxyacyl-CoA | intracellular | 4.2.1.17, 4.2.1.74 | MetaCyc_GHKP_63_MONOMER or MetaCyc_GHKP_391_MONOMER or MetaCyc_GHKP_546_MONOMER or MetaCyc_GHKP_673_MONOMER or MetaCyc_GHKP_690_MONOMER or MetaCyc_GHKP_706_MONOMER or MetaCyc_GHKP_990_MONOMER or MetaCyc_GHKP_1006_MONOMER or MetaCyc_GHKP_1087_MONOMER or MetaCyc_GHKP_1182_MONOMER or MetaCyc_GHKP_1374_MONOMER or MetaCyc_GHKP_1425_MONOMER or MetaCyc_GHKP_1427_MONOMER or MetaCyc_GHKP_1494_MONOMER or MetaCyc_GHKP_1553_MONOMER or MetaCyc_GHKP_1652_MONOMER or MetaCyc_GHKP_3013_MONOMER or MetaCyc_GHKP_3074_MONOMER or MetaCyc_GHKP_3306_MONOMER or MetaCyc_GHKP_3534_MONOMER or MetaCyc_GHKP_4184_MONOMER or MetaCyc_GHKP_4279_MONOMER or MetaCyc_GHKP_4368_MONOMER or MetaCyc_GHKP_4443_MONOMER | -